# Cardiolipin Biosynthesis CL(10:0/18:0/20:0/24:0) (SMP0178641)

Organism: Homo sapiens
Category: Metabolite Pathway / Metabolic

## Summary
Cardiolipin (CL) is an important component of the inner mitochondrial membrane where it constitutes about 20% of the total lipid composition. It is essential for the optimal function of numerous enzymes that are involved in mitochondrial energy metabolism (Wikipedia). Cardiolipin biosynthesis occurs mainly in the mitochondria, but there also exists an alternative synthesis route for CDP-diacylglycerol that takes place in the endoplasmic reticulum. This second route may supplement this pathway. All membrane-localized enzymes are coloured dark green in the image. First, dihydroxyacetone phosphate (or glycerone phosphate) from glycolysis is used by the cytosolic enzyme glycerol-3-phosphate dehydrogenase [NAD(+)] to synthesize sn-glycerol 3-phosphate. Second, the mitochondrial outer membrane enzyme glycerol-3-phosphate acyltransferase esterifies an acyl-group to the sn-1 position of sn-glycerol 3-phosphate to form 1-acyl-sn-glycerol 3-phosphate (lysophosphatidic acid or LPA). Third, the enzyme 1-acyl-sn-glycerol-3-phosphate acyltransferase converts LPA into phosphatidic acid (PA or 1,2-diacyl-sn-glycerol 3-phosphate) by esterifying an acyl-group to the sn-2 position of the glycerol backbone. PA is then transferred to the inner mitochondrial membrane to continue cardiolipin synthesis. Fourth, magnesium-dependent phosphatidate cytidylyltransferase catalyzes the conversion of PA into CDP-diacylglycerol. Fifth, CDP-diacylglycerol--glycerol-3-phosphate 3-phosphatidyltransferase synthesizes phosphatidylglycerophosphate (PGP). Sixth, phosphatidylglycerophosphatase and protein-tyrosine phosphatase dephosphorylates PGP to form phosphatidylglycerol (PG). Last, cardiolipin synthase catalyzes the synthesis of cardiolipin by transferring a phosphatidyl group from a second CDP-diacylglycerol to PG. It requires a divalent metal cation cofactor.

## Proteins
Glycerol-3-phosphate dehydrogenase [NAD(+)], cytoplasmic (GPD1, P21695); 1-Acyl-sn-glycerol-3-phosphate acyltransferase epsilon (AGPAT5, Q9NUQ2); Phosphatidate cytidylyltransferase 2 (CDS2, O95674); CDP-diacylglycerol--glycerol-3-phosphate 3-phosphatidyltransferase, mitochondrial (PGS1, Q32NB8); Phosphatidylglycerophosphatase and protein-tyrosine phosphatase 1 (PTPMT1, Q8WUK0); Cardiolipin synthase (CRLS1, Q9UJA2); Glycerol-3-phosphate acyltransferase

## Genes in the diagram
GPAM

## Metabolites
CDP-DG(10:0/18:0); CDP-DG(20:0/24:0); CL(10:0/18:0/20:0/24:0); Coenzyme A; Cytidine monophosphate; Cytidine triphosphate; Decanoyl-CoA; Dihydroxyacetone phosphate; Glycerol 3-phosphate; Hydrogen Ion; LysoPA(10:0/0:0); NAD; NADH; PA(10:0/18:0); PG(16:0/16:0); PGP(10:0/18:0); Phosphate; Pyrophosphate; Stearoyl-CoA; Water

## Reactions among these elements
1. Dihydroxyacetone phosphate + NADH => Glycerol 3-phosphate + NAD; catalysed by Glycerol-3-phosphate dehydrogenase [NAD(+)], cytoplasmic (GPD1)
2. Decanoyl-CoA + Glycerol 3-phosphate => Coenzyme A + LysoPA(10:0/0:0); catalysed by Glycerol-3-phosphate acyltransferase (GPAM), glycerol-3-phosphate acyltransferase
3. LysoPA(10:0/0:0) + Stearoyl-CoA => Coenzyme A + PA(10:0/18:0); catalysed by 1-Acyl-sn-glycerol-3-phosphate acyltransferase epsilon

## References
PMID 16678169, PMID 21173190, PMID 22409430, PMID 16460752, PMID 24549054, PMID 7772607, PMID 14702039, PMID 17974005